One subsystem of AGORA2 Escherichia coli O103H25 str CVM9340, a genome-scale metabolic model of Escherichia coli O103H25 str CVM9340, version 2.01: 16 reactions and 31 genes.

1. ADP:alpha-D-aldose-1-phosphate adenylyltransferase
   ADP + beta-L-Aldose 1-phosphate <=> ADP-aldose + phosphate  (cytosol)
   Genes: WP_001090345.1

2. Amide hydrolase
   Amide + H2O <=> R total + Ammonium  (cytosol)
   Genes: WP_001397542.1 or BD78_RS05360

3. cyclic 2,3-diphosphoglycerate synthase
   2,3-bisphosphonato-D-glycerate(5-) + ATP + H+ <=> ADP + Cyclic 2,3-bisphospho-D-glycerate + phosphate  (cytosol)
   Genes: BD78_RS24575 or WP_001219242.1

4. D-Glyceraldehyde 3-phosphate phosphatase
   L-arginine + Glyceraldehyde 3-phosphate <=> H+ + L-N2-(2-Carboxyethyl)arginine + phosphate  (cytosol)
   Genes: BD78_RS03170 or WP_000357259.1

5. Carboxylic Acid Dissociation, EC 4.2.1.1
   CO2 + H2O <=> H+ + Bicarbonate  (cytosol)
   Genes: BD78_RS09635 or WP_000651599.1
   MetaNetX MNXR2856

6. Peptidylproline Cis-Trans-Isomerase, EC 5.2.1.8
   Peptidylproline-(Omega=0) <=> Peptidylproline-(Omega=180)  (cytosol)
   Genes: WP_000969368.1 or WP_000861334.1
   Rhea 16240; KEGG R04273

7. Aminoacyl-tRNA Aminoacylhydrolase, EC 3.1.1.29
   N-Substituted-Aminoacyl-tRNA + H2O => N-Substituted-Amino-Acid + tRNA  (cytosol)
   Genes: BD78_RS18990
   Rhea 54451; KEGG R04238

8. S-Adenosyl-L-Methionine:2- (3-Carboxy-3-Aminopropyl)-L-Histidine Methyltransferase, EC 2.1.1.98
   Peptide-2-[3-Carboxy-3-(Methylammonio)Propyl]-L-Histidine + S-Adenosyl-L-homocysteine + H+ <=> Peptide-2-(3-Carboxy-3-Aminopropyl)-L-Histidine + S-Adenosyl-L-methionine  (cytosol)
   Genes: WP_000068701.1
   Rhea 36422; KEGG R04481

9. alcohol:NAD+ oxidoreductase
   2-Hydroxymethylnaphthalene + NAD+ <=> 2-Naphthaldehyde + H+ + NADH  (cytosol)
   Genes: WP_000645213.1 or BD78_RS00910 or BD78_RS13540 or BD78_RS20635 or BD78_RS19515 or WP_001349988.1 or BD78_RS10325 or WP_001443420.1 or WP_000737360.1 or BD78_RS02645

10. alcohol:NAD+ oxidoreductase
   1-Hydroxymethylnaphthalene + NAD+ <=> 1-Naphthaldehyde + H+ + NADH  (cytosol)
   Genes: BD78_RS10325 or WP_001349988.1 or BD78_RS02645 or WP_000737360.1 or WP_001443420.1 or BD78_RS00910 or WP_000645213.1 or BD78_RS20635 or BD78_RS13540 or BD78_RS19515

11. Orthophosphoric-monoester phosphohydrolase (alkaline optimum)
   H2O + Phosphate monoester <=> H+ + alcohol + phosphate  (cytosol)
   Genes: WP_000114234.1

12. NAD+:peptide-diphthamide N-(ADP-D-ribosyl)transferase
   NAD+ + Peptide diphthamide <=> H+ + Nicotinamide + Peptide N-(ADP-D-ribosyl)diphthamide  (cytosol)
   Genes: BD78_RS10180 or WP_000477832.1

13. primary_alcohol:NAD+ oxidoreductase
   Primary alcohol + NAD+ <=> Aldehyde + H+ + NADH  (cytosol)
   Genes: WP_000645213.1 or BD78_RS00910 or BD78_RS20635 or BD78_RS13540 or BD78_RS19515 or BD78_RS10325 or WP_001349988.1 or BD78_RS02645 or WP_001443420.1 or WP_000737360.1

14. [Acetyl-CoA carboxylase] phosphate phosphohydrolase
   [Acetyl-CoA carboxylase] phosphate + H2O <=> [Acetyl-CoA carboxylase] + H+ + phosphate  (cytosol)
   Genes: WP_000482901.1 or WP_000057871.1

15. Peroxidase (Multiple Substrates), EC 1.11.1.21, 1.11.1.6, 1.11.1.7
   Hydrogen peroxide + methanol => formaldehyde + 2 H2O  (cytosol)
   Genes: (BD78_RS14200 or BD78_RS01295) or (WP_001199458.1 or BD78_RS01295)
   Rhea 30694; KEGG R00602; MetaNetX MNXR103159

16. Secondary_alcohol:NAD+ oxidoreductase
   Secondary alcohol + NAD+ <=> H+ + Ketone + NADH  (cytosol)
   Genes: BD78_RS02645 or WP_000737360.1 or WP_001443420.1 or BD78_RS10325 or WP_001349988.1 or BD78_RS13540 or BD78_RS19515 or BD78_RS20635 or WP_000645213.1 or BD78_RS00910

Genes: WP_001090345.1, WP_001397542.1, BD78_RS05360, BD78_RS24575, WP_001219242.1, BD78_RS03170, WP_000357259.1, BD78_RS09635, WP_000651599.1, WP_000969368.1, WP_000861334.1, BD78_RS18990, WP_000068701.1, WP_000645213.1, BD78_RS00910, BD78_RS13540, BD78_RS20635, BD78_RS19515, WP_001349988.1, BD78_RS10325, WP_001443420.1, WP_000737360.1, BD78_RS02645, WP_000114234.1, BD78_RS10180, WP_000477832.1, WP_000482901.1, WP_000057871.1, BD78_RS14200, BD78_RS01295, WP_001199458.1

Subsystem: Miscellaneous